Cardiolipin Biosynthesis CL(a-15:0/18:0/i-19:0/23:0) (SMP0239840)

Organism: Homo sapiens
Category: Metabolite Pathway / Metabolic

Description
Cardiolipin (CL) is an important component of the inner mitochondrial membrane where it constitutes about 20% of the total lipid composition. It is essential for the optimal function of numerous enzymes that are involved in mitochondrial energy metabolism (Wikipedia). Cardiolipin biosynthesis occurs mainly in the mitochondria, but there also exists an alternative synthesis route for CDP-diacylglycerol that takes place in the endoplasmic reticulum. This second route may supplement this pathway. All membrane-localized enzymes are coloured dark green in the image. First, dihydroxyacetone phosphate (or glycerone phosphate) from glycolysis is used by the cytosolic enzyme glycerol-3-phosphate dehydrogenase [NAD(+)] to synthesize sn-glycerol 3-phosphate. Second, the mitochondrial outer membrane enzyme glycerol-3-phosphate acyltransferase esterifies an acyl-group to the sn-1 position of sn-glycerol 3-phosphate to form 1-acyl-sn-glycerol 3-phosphate (lysophosphatidic acid or LPA). Third, the enzyme 1-acyl-sn-glycerol-3-phosphate acyltransferase converts LPA into phosphatidic acid (PA or 1,2-diacyl-sn-glycerol 3-phosphate) by esterifying an acyl-group to the sn-2 position of the glycerol backbone. PA is then transferred to the inner mitochondrial membrane to continue cardiolipin synthesis. Fourth, magnesium-dependent phosphatidate cytidylyltransferase catalyzes the conversion of PA into CDP-diacylglycerol. Fifth, CDP-diacylglycerol--glycerol-3-phosphate 3-phosphatidyltransferase synthesizes phosphatidylglycerophosphate (PGP). Sixth, phosphatidylglycerophosphatase and protein-tyrosine phosphatase dephosphorylates PGP to form phosphatidylglycerol (PG). Last, cardiolipin synthase catalyzes the synthesis of cardiolipin by transferring a phosphatidyl group from a second CDP-diacylglycerol to PG. It requires a divalent metal cation cofactor.

Reactions among these elements
1. Dihydroxyacetone phosphate + NADH => Glycerol 3-phosphate + NAD; enzyme: Glycerol-3-phosphate dehydrogenase [NAD(+)], cytoplasmic (GPD1)

Proteins
Glycerol-3-phosphate dehydrogenase [NAD(+)], cytoplasmic (GPD1, P21695); 1-Acyl-sn-glycerol-3-phosphate acyltransferase epsilon (AGPAT5, Q9NUQ2); Phosphatidate cytidylyltransferase 2 (CDS2, O95674); CDP-diacylglycerol--glycerol-3-phosphate 3-phosphatidyltransferase, mitochondrial (PGS1, Q32NB8); Phosphatidylglycerophosphatase and protein-tyrosine phosphatase 1 (PTPMT1, Q8WUK0); Cardiolipin synthase (CRLS1, Q9UJA2); Glycerol-3-phosphate acyltransferase

Genes in the diagram
GPAM

Metabolites
Anteisopentadecanoyl-CoA; Coenzyme A; Cytidine monophosphate; Cytidine triphosphate; Dihydroxyacetone phosphate; Glycerol 3-phosphate; Hydrogen Ion; NAD; NADH; PG(16:0/16:0); Phosphate; Pyrophosphate; Stearoyl-CoA; Water

References
PMID 16678169, PMID 21173190, PMID 22409430, PMID 16460752, PMID 24549054, PMID 7772607, PMID 14702039, PMID 17974005